One subsystem of Model Exported from COBRA Toolbox (emilpaulitz/PCM), a genome-scale metabolic model of Synechocystis sp. PCC 6803: 8 reactions and 5 genes.

1. phosphomethylpyrimidine synthase, EC 4.1.99.17
   Aminoimidazole ribotide + S-Adenosyl-L-methionine -> 4-Amino-2-methyl-5-phosphomethylpyrimidine + CO + 5''-Deoxyadenosine + Formate + H+ + L-Methionine  (cytosol)
   Genes: COBRAProtein581 [slr0118]

2. 4-amino-5-hydroxymethyl-2-methylpyrimidine 5-phosphotransferase (ATP)
   4-Amino-2-methyl-5-phosphomethylpyrimidine + ATP -> 2-Methyl-4-amino-5-hydroxymethylpyrimidine diphosphate + ADP + H+  (cytosol)

3. thiamine-phosphate diphosphorylase, EC 2.5.1.3
   2-Methyl-4-amino-5-hydroxymethylpyrimidine diphosphate + 4-Methyl-5-(2-phosphoethyl)thiazole + H+ -> Diphosphate + Thiamin monophosphate  (cytosol)
   Genes: COBRAProtein583 [sll0635]

4. thiamine-phosphate kinase, EC 2.7.4.16
   ATP + Thiamin monophosphate <-> ADP + Thiamin diphosphate  (cytosol)
   Genes: COBRAProtein584 [slr1787]

5. phosphomethylpyrimidine synthase, EC 4.1.99.17
   Aminoimidazole ribotide + 2 H+ -> Glycolaldehyde + Orthophosphate + 4-Amino-5-hydroxymethyl-2-methylpyrimidine  (cytosol)
   Genes: COBRAProtein581 [slr0118]

6. thiazole phosphate synthesis
   S-Adenosyl-L-methionine + ATP + L-Cysteine + 1-Deoxy-D-xylulose 5-phosphate + NADPH + L-Tyrosine -> 4-Methyl-5-(2-phosphoethyl)thiazole + L-Alanine + AMP + CO2 + 4-Cresol + 5''-Deoxyadenosine + H+ + 2 H2O + L-Methionine + NADP+ + Diphosphate  (cytosol)
   Genes: COBRAProtein582 [ssr0102] and COBRAProtein166 [slr0633]

7. thiazole synthesis from xylulose
   L-Cysteine + Oxidized ferredoxin + L-Tyrosine + 1-deoxy-D-xylulose -> CO2 + Reduced ferredoxin + H+ + H2O + NH4+ + Pyruvate + 4-Hydroxy-benzyl alcohol + 4-Methyl-5-(2-hydroxyethyl)-thiazole  (cytosol)
   Genes: COBRAProtein166 [slr0633] or COBRAProtein582 [ssr0102]

8. thiamine kinase, EC 2.7.1.89
   ATP + Thiamin -> ADP + H+ + Thiamin monophosphate  (cytosol)

Subsystem: Thiamine metabolism